1101_or_mb1_mdr_rdr_dp_mb2_lib_bz_fix (JorgeAEP/JorgeEspejel_MasterThesis): Cofactor and Prosthetic Group Biosynthesis
Organism: an organism or community that the file does not name
124 reactions and 119 genes.
The model file names no subsystems; reactions are grouped by the subsystem or pathway that their identifiers have in BiGG, VMH, KEGG or MetaCyc, so a group may be only a fragment of its pathway.

1. P-aminobenzoyl-glutamate hydrolase
   4-aminobenzoyl-glutamate + H2O ⇌ 4-Aminobenzoate + L-Glutamate  (cytosol)
   Genes: HAOEBK_00893 and HAOEBK_04802

2. Dihydropteroate synthase, EC 2.5.1.15
   4-Aminobenzoate + 6-hydroxymethyl-dihydropterin pyrophosphate → Dihydropteroate + Diphosphate  (cytosol)
   Genes: HAOEBK_04124

3. Dihydrofolate synthase, EC 6.3.2.12, 6.3.2.17
   ATP + Dihydropteroate + L-Glutamate → ADP + 7,8-Dihydrofolate + H+ + Phosphate  (cytosol)
   Genes: HAOEBK_05899

4. Dihydrofolate reductase, EC 1.5.1.3
   7,8-Dihydrofolate + H+ + NADPH ⇌ NADP+ + 5,6,7,8-Tetrahydrofolate  (cytosol)
   Genes: HAOEBK_00355 or HAOEBK_04387

5. Gamma-glutamylcysteine synthetase, EC 6.3.2.2
   ATP + L-Cysteine + L-Glutamate → ADP + Gamma-L-Glutamyl-L-cysteine + H+ + Phosphate  (cytosol)
   Genes: HAOEBK_02750

6. Glutathione synthetase, EC 6.3.2.3
   ATP + Gamma-L-Glutamyl-L-cysteine + Glycine → ADP + Reduced glutathione + H+ + Phosphate  (cytosol)
   Genes: HAOEBK_02209

7. Formaldehyde glutathione ligase (spontaneous), EC 4.4.1.22
   Formaldehyde + Reduced glutathione ⇌ Hydroxymethylglutathione  (cytosol)
   Genes: none (spontaneous)

8. Formaldehyde dehydrogenase, EC 1.1.1.284
   Hydroxymethylglutathione + NAD+ ⇌ S-Formylglutathione + H+ + NADH  (cytosol)
   Genes: HAOEBK_00475

9. S-Formylglutathione hydralase, EC 3.1.2.12
   S-Formylglutathione + H2O → Formate + Reduced glutathione + H+  (cytosol)
   Genes: HAOEBK_03720

10. Glutathione oxidoreductase, EC 1.8.1.7
   Oxidized glutathione + H+ + NADPH ⇌ 2 Reduced glutathione + NADP+  (cytosol)
   Genes: HAOEBK_04158 or (HAOEBK_01576 and HAOEBK_03533)

11. Glutamyl-tRNA synthetase, EC 6.1.1.17, 6.1.1.24
   ATP + L-Glutamate + TRNA (Glu) → AMP + L-Glutamyl-tRNA(Glu) + Diphosphate  (cytosol)
   Genes: HAOEBK_05225 or HAOEBK_05544

12. Glutamyl-tRNA reductase, EC 1.2.1.70
   L-Glutamyl-tRNA(Glu) + H+ + NADPH → L-Glutamate 1-semialdehyde + NADP+ + TRNA (Glu)  (cytosol)

13. Glutamate-1-semialdehyde aminotransferase, EC 5.4.3.8
   L-Glutamate 1-semialdehyde ⇌ 5-Amino-4-oxopentanoate  (cytosol)
   Genes: HAOEBK_00158 or HAOEBK_00208 or HAOEBK_05988

14. Porphobilinogen synthase, EC 4.2.1.24
   2 5-Amino-4-oxopentanoate → 2 H2O + H+ + Porphobilinogen  (cytosol)
   Genes: HAOEBK_03384

15. O-Phospho-4-hydroxy-L-threonine:2-oxoglutarate aminotransferase, EC 2.6.1.52
   L-Glutamate + 2-Oxo-3-hydroxy-4-phosphobutanoate ⇌ 2-Oxoglutarate + O-Phospho-4-hydroxy-L-threonine  (cytosol)

16. 4-Hydroxy-L-threonine synthase, EC 4.2.3.1
   H2O + O-Phospho-4-hydroxy-L-threonine → 4-Hydroxy-L-threonine + Phosphate  (cytosol)
   Genes: HAOEBK_02928

17. 4-Hydroxy-L-threonine kinase, EC 2.7.1
   4-Hydroxy-L-threonine + ATP → ADP + H+ + O-Phospho-4-hydroxy-L-threonine  (cytosol)

18. Pyridoxine 5'-phosphate synthase
   1-deoxy-D-xylulose 5-phosphate + NAD+ + O-Phospho-4-hydroxy-L-threonine → CO2 + 2 H2O + H+ + NADH + Pyridoxine 5'-phosphate + Phosphate  (cytosol)
   Genes: HAOEBK_03316 or HAOEBK_04369 or (HAOEBK_01836 and HAOEBK_04369) or (HAOEBK_03316 and HAOEBK_04369)

19. Pyridoxine 5'-phosphate oxidase, EC 1.4.3.5
   O2 + Pyridoxine 5'-phosphate → Hydrogen peroxide + Pyridoxal 5'-phosphate  (cytosol)
   Genes: HAOEBK_02899

20. D-alanine transaminase
   D-Alanine + Pyridoxal 5'-phosphate → Pyridoxamine 5'-phosphate + Pyruvate  (cytosol)
   Genes: HAOEBK_01359 or HAOEBK_03388

21. Hypothetical enyme, EC 3.1.3.74
   H2O + Pyridoxamine 5'-phosphate → Phosphate + Pyridoxamine  (cytosol)

22. Pyridoxamine kinase, EC 2.7.1.35
   ATP + Pyridoxamine → ADP + H+ + Pyridoxamine 5'-phosphate  (cytosol)
   Genes: HAOEBK_05844

23. Pyridoxamine 5'-phosphate oxidase, EC 1.4.3.5
   H2O + O2 + Pyridoxamine 5'-phosphate → Hydrogen peroxide + Ammonium + Pyridoxal 5'-phosphate  (cytosol)
   Genes: HAOEBK_02899

24. Alanine transaminase
   L-Alanine + Pyridoxal 5'-phosphate → Pyridoxamine 5'-phosphate + Pyruvate  (cytosol)
   Genes: HAOEBK_01359 or HAOEBK_03388

25. 1-deoxy-D-xylulose 5-phosphate synthase, EC 2.2.1.7
   Glyceraldehyde 3-phosphate + H+ + Pyruvate → CO2 + 1-deoxy-D-xylulose 5-phosphate  (cytosol)
   Genes: HAOEBK_02869

26. 1-deoxy-D-xylulose reductoisomerase, EC 1.1.1.267
   1-deoxy-D-xylulose 5-phosphate + H+ + NADPH → 2-C-methyl-D-erythritol 4-phosphate + NADP+  (cytosol)
   Genes: HAOEBK_05458

27. 2-C-methyl-D-erythritol 4-phosphate cytidylyltransferase, EC 2.7.7.60
   2-C-methyl-D-erythritol 4-phosphate + CTP + H+ → 4-(cytidine 5'-diphospho)-2-C-methyl-D-erythritol + Diphosphate  (cytosol)

28. 4-(cytidine 5'-diphospho)-2-C-methyl-D-erythritol kinase, EC 2.7.1.148
   4-(cytidine 5'-diphospho)-2-C-methyl-D-erythritol + ATP → 2-phospho-4-(cytidine 5'-diphospho)-2-C-methyl-D-erythritol + ADP + H+  (cytosol)
   Genes: HAOEBK_02826

29. 2-C-methyl-D-erythritol 2,4-cyclodiphosphate synthase, EC 4.6.1.12
   2-phospho-4-(cytidine 5'-diphospho)-2-C-methyl-D-erythritol → 2-C-methyl-D-erythritol 2,4-cyclodiphosphate + CMP  (cytosol)
   Genes: HAOEBK_03971

30. 2C-methyl-D-erythritol 2,4 cyclodiphosphate dehydratase
   2-C-methyl-D-erythritol 2,4-cyclodiphosphate + NADH → 1-hydroxy-2-methyl-2-(E)-butenyl 4-diphosphate + H2O + NAD+  (cytosol)
   Genes: HAOEBK_05650

31. 1-hydroxy-2-methyl-2-(E)-butenyl 4-diphosphate reductase (dmpp), EC 1.17.1.2
   1-hydroxy-2-methyl-2-(E)-butenyl 4-diphosphate + H+ + NADH → Dimethylallyl diphosphate + H2O + NAD+  (cytosol)
   Genes: HAOEBK_02495 or HAOEBK_02915

32. Dimethylallyltranstransferase, EC 2.5.1.1
   Dimethylallyl diphosphate + Isopentenyl diphosphate → Geranyl diphosphate + Diphosphate  (cytosol)
   Genes: HAOEBK_02828 or HAOEBK_05647

33. Geranyltranstransferase, EC 2.5.1.10
   Geranyl diphosphate + Isopentenyl diphosphate → Farnesyl diphosphate + Diphosphate  (cytosol)
   Genes: HAOEBK_02828 or HAOEBK_05647

34. Heme O synthase, EC 2.5.1.-
   Farnesyl diphosphate + H2O + Protoheme → Heme O C49H56FeN4O5 + Diphosphate  (cytosol)
   Genes: HAOEBK_02908

35. Octaprenyl pyrophosphate synthase, EC 2.5.1.90
   Farnesyl diphosphate + 5 Isopentenyl diphosphate → All-trans-Octaprenyl diphosphate + 5 Diphosphate  (cytosol)
   Genes: HAOEBK_02828

36. 1,4-dihydroxy-2-naphthoate octaprenyltransferase
   1,4-Dihydroxy-2-naphthoate + All-trans-Octaprenyl diphosphate → 2-Demethylmenaquinone 8 + CO2 + H+ + Diphosphate  (cytosol)

37. S-adenosylmethione:2-demethylmenaquinone methyltransferase
   2-Demethylmenaquinone 8 + S-Adenosyl-L-methionine → S-Adenosyl-L-homocysteine + H+ + Menaquinone 8  (cytosol)
   Genes: HAOEBK_02227 or HAOEBK_04498

38. L-aspartate oxidase
   L-Aspartate + Menaquinone 8 → H+ + Iminoaspartate + Menaquinol 8  (cytosol)
   Genes: HAOEBK_03256

39. Quinolinate synthase, EC 2.5.1.72
   Dihydroxyacetone phosphate + Iminoaspartate → 2 H2O + Phosphate + Quinolinate  (cytosol)
   Genes: HAOEBK_03255

40. Nicotinate-nucleotide diphosphorylase (carboxylating), EC 2.4.2.19
   2 H+ + 5-Phospho-alpha-D-ribose 1-diphosphate + Quinolinate → CO2 + Nicotinate D-ribonucleotide + Diphosphate  (cytosol)
   Genes: HAOEBK_03257

41. Hydroxybenzoate octaprenyltransferase, EC 2.5.1.39
   4-Hydroxybenzoate + All-trans-Octaprenyl diphosphate → 3-Octaprenyl-4-hydroxybenzoate + Diphosphate  (cytosol)

42. Octaprenyl-hydroxybenzoate decarboxylase, EC 4.1.1.98
   3-Octaprenyl-4-hydroxybenzoate + H+ → 2-Octaprenylphenol + CO2  (cytosol)
   Genes: HAOEBK_03932 or HAOEBK_03933 or (HAOEBK_03932 and HAOEBK_03933)

43. 2-Octaprenylphenol hydroxylase
   2-Octaprenylphenol + 0.5 O2 → 2-Octaprenyl-6-hydroxyphenol  (cytosol)
   Genes: HAOEBK_02226

44. 2-Octaprenylphenol hydroxylase (NADPH)
   2-Octaprenylphenol + H+ + NADPH + O2 → 2-Octaprenyl-6-hydroxyphenol + H2O + NADP+  (cytosol)
   Genes: HAOEBK_05696

45. 1-hydroxy-2-methyl-2-(E)-butenyl 4-diphosphate reductase (ipdp), EC 1.17.1.2
   1-hydroxy-2-methyl-2-(E)-butenyl 4-diphosphate + H+ + NADH → H2O + Isopentenyl diphosphate + NAD+  (cytosol)
   Genes: HAOEBK_02495 or HAOEBK_02915

46. Thiazole phosphate synthesis
   ATP + L-Cysteine + 1-deoxy-D-xylulose 5-phosphate + L-Tyrosine → 4-Hydroxy-benzyl alcohol + 4-Methyl-5-(2-phosphoethyl)-thiazole + L-Alanine + AMP + CO2 + H2O + H+ + Diphosphate  (cytosol)
   Genes: HAOEBK_05304

47. Thiamine-phosphate diphosphorylase, EC 2.5.1.3
   2-Methyl-4-amino-5-hydroxymethylpyrimidine diphosphate + 4-Methyl-5-(2-phosphoethyl)-thiazole + H+ → Diphosphate + Thiamin monophosphate  (cytosol)
   Genes: HAOEBK_02218 or HAOEBK_05305

48. Thiamine-phosphate kinase, EC 2.7.4.16
   ATP + Thiamin monophosphate → ADP + Thiamine diphosphate  (cytosol)

49. Thiamin pyrophosphatase, EC 3.6.1.-, 3.6.1.15
   H2O + Thiamine diphosphate → H+ + Phosphate + Thiamin monophosphate  (cytosol)
   Genes: HAOEBK_02236

50. Pyridoxal 5-phosphate synthase, EC 4.3.3.6
   Glyceraldehyde 3-phosphate + L-Glutamine + D-Ribulose 5-phosphate ⇌ L-Glutamate + H+ + 3 H2O + Phosphate + Pyridoxal 5'-phosphate  (cytosol)

51. Acyl-carrier protein synthase, EC 2.7.8.7
   Apoprotein + CoA → Acyl carrier protein + Adenosine 3',5'-bisphosphate  (cytosol)
   Genes: HAOEBK_03235 or HAOEBK_00615

52. 4-amino-4-deoxychorismate synthase, EC 2.6.1.85
   Chorismate + L-Glutamine → 4-amino-4-deoxychorismate + L-Glutamate  (cytosol)
   Genes: HAOEBK_05079

53. 4-aminobenzoate synthase, EC 4.1.3.38
   4-amino-4-deoxychorismate → 4-Aminobenzoate + H+ + Pyruvate  (cytosol)
   Genes: HAOEBK_05079

54. Adenosyl cobinamide kinase, EC 2.7.1.156
   Adenosyl cobinamide + ATP → Adenosyl cobinamide phosphate + ADP + H+  (cytosol)
   Genes: HAOEBK_04253

55. S-adenosylmethione:2-demthylmenaquinole methyltransferase (menaquinone 8), EC 2.1.1.163
   2-Demethylmenaquinol 8 + S-Adenosyl-L-methionine → S-Adenosyl-L-homocysteine + H+ + Menaquinol 8  (cytosol)
   Genes: HAOEBK_02227

56. 4-amino-2-methyl-5-phosphomethylpyrimidine synthetase
   5-amino-1-(5-phospho-D-ribosyl)imidazole + H2O + NAD+ → 4-Amino-2-methyl-5-phosphomethylpyrimidine + 2 Formate + 3 H+ + NADH  (cytosol)
   Genes: HAOEBK_05301

57. Phosphomethylpyrimidine kinase, EC 2.7.4.7
   4-Amino-2-methyl-5-phosphomethylpyrimidine + ATP → 2-Methyl-4-amino-5-hydroxymethylpyrimidine diphosphate + ADP  (cytosol)
   Genes: HAOEBK_02218

58. L-aspartate oxidase
   L-Aspartate + Ubiquinone-8 → H+ + Iminoaspartate + Ubiquinol-8  (cytosol)
   Genes: HAOEBK_03256

59. L-aspartate oxidase, EC 1.5.99
   L-Aspartate + Fumarate → H+ + Iminoaspartate + Succinate  (cytosol)
   Genes: HAOEBK_03256

60. L-aspartate oxidase, EC 1.4.3.16
   L-Aspartate + O2 → Hydrogen peroxide + H+ + Iminoaspartate  (cytosol)
   Genes: HAOEBK_03256

61. 3,4-Dihydroxy-2-butanone-4-phosphate synthase, EC 4.1.99.12
   D-Ribulose 5-phosphate → 3,4-dihydroxy-2-butanone 4-phosphate + Formate + H+  (cytosol)
   Genes: HAOEBK_02891

62. Riboflavin synthase, EC 2.5.1.78, 2.5.1.9
   4-(1-D-Ribitylamino)-5-aminouracil + 3,4-dihydroxy-2-butanone 4-phosphate → 6,7-Dimethyl-8-(1-D-ribityl)lumazine + 2 H2O + Phosphate  (cytosol)
   Genes: HAOEBK_03391 or HAOEBK_03394 or HAOEBK_04523

63. Riboflavin synthase, EC 2.5.1.9
   2 6,7-Dimethyl-8-(1-D-ribityl)lumazine → 4-(1-D-Ribitylamino)-5-aminouracil + Riboflavin  (cytosol)
   Genes: HAOEBK_03391 or HAOEBK_03394 or HAOEBK_04523

64. Riboflavin kinase, EC 2.7.1.26
   ATP + Riboflavin → H+ + ADP + FMN  (cytosol)
   Genes: HAOEBK_02780

65. FMN adenylyltransferase, EC 2.7.7.2
   ATP + FMN + H+ → FAD + Diphosphate  (cytosol)
   Genes: HAOEBK_02780 or HAOEBK_04109

66. FMN reductase, EC 1.5.1.-, 1.5.1.36, 1.5.1.39, 1.5.1.41, 1.5.1.42
   FMN + H+ + NADH → Reduced FMN + NAD+  (cytosol)
   Genes: HAOEBK_00300 or HAOEBK_06062

67. FMN reductase, EC 1.5.1.-, 1.5.1.38, 1.5.1.39
   FMN + H+ + NADPH → Reduced FMN + NADP+  (cytosol)
   Genes: HAOEBK_00300 or HAOEBK_00558

68. 2 3 dihydroxybenzoylserine hydrolase
   2,3-dihydroxybenzoylserine + H2O → 2,3-Dihydroxybenzoate + L-Serine  (cytosol)

69. 2,3-dihydro-2,3-dihydroxybenzoate dehydrogenase, EC 1.3.1.28
   2,3-Dihydro-2,3-dihydroxybenzoate + NAD+ ⇌ 2,3-Dihydroxybenzoate + H+ + NADH  (cytosol)
   Genes: HAOEBK_00305 or HAOEBK_01109 or HAOEBK_03306

70. 2,3-dihydroxybenzoate adenylate synthase, EC 2.7.7.58
   2,3-Dihydroxybenzoate + ATP + H+ → (2,3-Dihydroxybenzoyl)adenylate + Diphosphate  (cytosol)

71. Enterochelin synthase
   3 (2,3-Dihydroxybenzoyl)adenylate + 3 L-seryl-AMP → 6 AMP + Enterochelin + 9 H+  (cytosol)

72. (L-seryl)adenylate synthase
   ATP + H+ + L-Serine ⇌ Diphosphate + L-seryl-AMP  (cytosol)
   Genes: HAOEBK_02955 or HAOEBK_03310

73. 1-Deoxy-D-xylulose kinase, EC 2.7.1
   ATP + 1-deoxy-D-xylulose → ADP + 1-deoxy-D-xylulose 5-phosphate + H+  (cytosol)
   Genes: HAOEBK_05214

74. Erythrose 4-phosphate dehydrogenase, EC 1.2.1.72
   D-Erythrose 4-phosphate + H2O + NAD+ ⇌ 4-Phospho-D-erythronate + 2 H+ + NADH  (cytosol)
   Genes: HAOEBK_05047

75. Erythronate 4-phosphate (4per) dehydrogenase, EC 1.1.1.290
   4-Phospho-D-erythronate + NAD+ ⇌ H+ + NADH + 2-Oxo-3-hydroxy-4-phosphobutanoate  (cytosol)
   Genes: HAOEBK_05012

76. GDP diphosphokinase, EC 2.7.6.5
   ATP + GDP → AMP + H+ + Guanosine 3',5'-bis(diphosphate)  (cytosol)
   Genes: HAOEBK_03232

77. Guanosine-3',5'-bis(diphosphate) 3'-diphosphatase, EC 3.1.7.2
   H2O + Guanosine 3',5'-bis(diphosphate) → GDP + Diphosphate  (cytosol)
   Genes: HAOEBK_03232 or HAOEBK_03961

78. Glutathione hydralase (periplasmic), EC 3.4.19.13
   Reduced glutathione + H2O → Cys Gly + L-Glutamate  (periplasm)
   Genes: HAOEBK_03438

79. GTP cyclohydrolase I, EC 3.5.4.16
   GTP + H2O → 2-Amino-4-hydroxy-6-(erythro-1,2,3-trihydroxypropyl)dihydropteridine triphosphate + Formate + H+  (cytosol)
   Genes: HAOEBK_03751

80. Dihydroneopterin triphosphate pyrophosphatase, EC 3.6.1.67
   2-Amino-4-hydroxy-6-(erythro-1,2,3-trihydroxypropyl)dihydropteridine triphosphate + H2O → Dihydroneopterin monophosphate + H+ + Diphosphate  (cytosol)
   Genes: HAOEBK_02972 or HAOEBK_04645 or HAOEBK_04760 or HAOEBK_05563 or HAOEBK_05827

81. Dihydroneopterin monophosphate dephosphorylase, EC 3.6.1.-
   Dihydroneopterin monophosphate + H2O → Dihydroneopterin + Phosphate  (cytosol)
   Genes: HAOEBK_04645 or HAOEBK_04760 or HAOEBK_05827

82. Dihydroneopterin aldolase reversible, EC 4.1.2.25
   Dihydroneopterin ⇌ 6-hydroxymethyl dihydropterin + Glycolaldehyde  (cytosol)
   Genes: HAOEBK_04123

83. 6-hydroxymethyl-dihydropterin pyrophosphokinase, EC 2.7.6.3
   6-hydroxymethyl dihydropterin + ATP → 6-hydroxymethyl-dihydropterin pyrophosphate + AMP + H+  (cytosol)
   Genes: HAOEBK_04122

84. GTP cyclohydrolase II (25drapp), EC 3.5.4.25
   GTP + 3 H2O → 2,5-Diamino-6-(ribosylamino)-4-(3H)-pyrimidinone 5'-phosphate + Formate + 2 H+ + Diphosphate  (cytosol)
   Genes: HAOEBK_02891

85. Diaminohydroxyphosphoribosylaminopryrimidine deaminase (25drapp), EC 3.5.4.26
   2,5-Diamino-6-(ribosylamino)-4-(3H)-pyrimidinone 5'-phosphate + H2O + H+ → 5-Amino-6-(5'-phosphoribosylamino)uracil + Ammonium  (cytosol)
   Genes: HAOEBK_01499 or HAOEBK_03390

86. 5-amino-6-(5-phosphoribosylamino)uracil reductase, EC 1.1.1.193
   5-Amino-6-(5'-phosphoribosylamino)uracil + H+ + NADPH → 5-Amino-6-(5'-phosphoribitylamino)uracil + NADP+  (cytosol)
   Genes: HAOEBK_01499 or HAOEBK_03390

87. Pyrimidine phosphatase, EC 3.1.3.-, 3.1.3.104
   5-Amino-6-(5'-phosphoribitylamino)uracil + H2O → 4-(1-D-Ribitylamino)-5-aminouracil + Phosphate  (cytosol)

88. GTP diphosphokinase, EC 2.7.6.5
   ATP + GTP → AMP + Guanosine 3'-diphosphate 5'-triphosphate + H+  (cytosol)
   Genes: HAOEBK_03232

89. Guanosine 3'-diphosphate 5'-triphosphate 3'-diphosphatase, EC 3.1.7.2
   Guanosine 3'-diphosphate 5'-triphosphate + H2O → GTP + Diphosphate  (cytosol)
   Genes: HAOEBK_03232 or HAOEBK_03961

90. Hydroxymethylpyrimidine kinase (ATP), EC 2.7.1.49
   4-Amino-5-hydroxymethyl-2-methylpyrimidine + ATP → 4-Amino-2-methyl-5-phosphomethylpyrimidine + ADP + H+  (cytosol)
   Genes: HAOEBK_02218 or HAOEBK_05844

91. Isochorismate synthase, EC 5.4.4.2
   Chorismate ⇌ Isochorismate  (cytosol)

92. Isochorismatase, EC 3.3.2.1
   H2O + Isochorismate → 2,3-Dihydro-2,3-dihydroxybenzoate + Pyruvate  (cytosol)
   Genes: HAOEBK_00646 or HAOEBK_01753

93. L threonine kinase, EC 2.7.1.177
   ATP + L-Threonine → ADP + H+ + L-Threonine O-3-phosphate  (cytosol)
   Genes: HAOEBK_06034 or HAOEBK_06035

94. 3-methyl-2-oxobutanoate hydroxymethyltransferase, EC 2.1.2.11
   3-Methyl-2-oxobutanoate + H2O + 5,10-Methylenetetrahydrofolate → 2-Dehydropantoate + 5,6,7,8-Tetrahydrofolate  (cytosol)
   Genes: HAOEBK_04451 or HAOEBK_04860

95. 2-dehydropantoate 2-reductase, EC 1.1.1.169
   2-Dehydropantoate + H+ + NADPH → NADP+ + (R)-Pantoate  (cytosol)
   Genes: HAOEBK_00341 or HAOEBK_04357

96. Pantothenate synthase, EC 6.3.2.1
   Beta-Alanine + ATP + (R)-Pantoate → AMP + H+ + (R)-Pantothenate + Diphosphate  (cytosol)
   Genes: HAOEBK_04452

97. Pantothenate kinase, EC 2.7.1.33
   ATP + (R)-Pantothenate → D-4'-Phosphopantothenate + ADP + H+  (cytosol)
   Genes: HAOEBK_05916

98. Phosphopantothenate-cysteine ligase, EC 6.3.2.5
   D-4'-Phosphopantothenate + CTP + L-Cysteine → N-((R)-4-Phosphopantothenoyl)-L-cysteine + CMP + H+ + Diphosphate  (cytosol)
   Genes: HAOEBK_02223

99. Phosphopantothenoylcysteine decarboxylase, EC 4.1.1.36
   N-((R)-4-Phosphopantothenoyl)-L-cysteine + H+ → CO2 + Pantetheine 4'-phosphate  (cytosol)
   Genes: HAOEBK_02223

100. Pantetheine-phosphate adenylyltransferase, EC 2.7.7.3
   ATP + H+ + Pantetheine 4'-phosphate → Dephospho-CoA + Diphosphate  (cytosol)
   Genes: HAOEBK_03868

101. Dephospho-CoA kinase, EC 2.7.1.24
   ATP + Dephospho-CoA → ADP + CoA + H+  (cytosol)
   Genes: HAOEBK_05870

102. NAD diphosphatase, EC 3.6.1.22, 3.6.1.9
   H2O + NAD+ → AMP + 2 H+ + NMN  (cytosol)
   Genes: HAOEBK_02456 or HAOEBK_04457

103. Nicotinamide-nucleotide adenylyltransferase, EC 2.7.7.1, 2.7.7.18
   ATP + H+ + NMN → NAD+ + Diphosphate  (cytosol)
   Genes: HAOEBK_04760 or HAOEBK_05821

104. Nicotinamide-nucleotide amidase, EC 3.5.1.42
   H2O + NMN → Ammonium + Nicotinate D-ribonucleotide  (cytosol)
   Genes: HAOEBK_03972

105. NMN nucleosidase, EC 3.2.2.14
   H2O + NMN → H+ + Nicotinamide + Alpha-D-Ribose 5-phosphate  (cytosol)
   Genes: HAOEBK_02278

106. Nicotinamidase, EC 3.5.1.19
   H2O + Nicotinamide → Nicotinate + Ammonium  (cytosol)
   Genes: HAOEBK_00646 or HAOEBK_03988

107. Nicotinic acid mononucleotide pyrophosphorylase, EC 6.3.4.21
   ATP + H2O + Nicotinate + 5-Phospho-alpha-D-ribose 1-diphosphate → ADP + Nicotinate D-ribonucleotide + Phosphate + Diphosphate  (cytosol)
   Genes: HAOEBK_05436

108. NAD kinase, EC 2.7.1.23
   ATP + NAD+ → ADP + H+ + NADP+  (cytosol)
   Genes: HAOEBK_03552

109. NAD nucleosidase, EC 3.2.2.5, 3.2.2.6, 3.5.1.-
   H2O + NAD+ → ADPribose + H+ + Nicotinamide  (cytosol)

110. NAD synthase (nh3), EC 6.3.1.5, 6.3.5.1
   ATP + Deamino-NAD+ + Ammonium → AMP + H+ + NAD+ + Diphosphate  (cytosol)
   Genes: HAOEBK_00655 or HAOEBK_01571 or HAOEBK_04149

111. Naphthoate synthase, EC 4.1.3.36
   O-Succinylbenzoyl-CoA → CoA + 1,4-Dihydroxy-2-naphthoate  (cytosol)
   Genes: HAOEBK_03885

112. Pyridoxal kinase, EC 2.7.1.35
   ATP + Pyridoxal → ADP + H+ + Pyridoxal 5'-phosphate  (cytosol)
   Genes: HAOEBK_05844

113. Pyridoxine kinase, EC 2.7.1.35
   ATP + Pyridoxine → ADP + H+ + Pyridoxine 5'-phosphate  (cytosol)
   Genes: HAOEBK_05844

114. Tyrosine lyase, EC 4.1.99.19
   S-Adenosyl-L-methionine + NADPH + L-Tyrosine → P-Cresol + 5'-Deoxyadenosine + Dehydroglycine + H+ + L-Methionine + NADP+  (cytosol)
   Genes: HAOEBK_05304

115. 5'-deoxyadenosine nuclosidase
   5'-Deoxyadenosine + H2O → 5'-deoxyribose + Adenine  (cytosol)

116. Uroporphyrinogen-III synthase, EC 4.2.1.75
   Hydroxymethylbilane → H2O + Uroporphyrinogen III  (cytosol)
   Genes: HAOEBK_04246

117. Uroporphyrinogen methyltransferase, EC 2.1.1.107
   2 S-Adenosyl-L-methionine + Uroporphyrinogen III → 2 S-Adenosyl-L-homocysteine + Dihydrosirohydrochlorin + H+  (cytosol)
   Genes: HAOEBK_03959 or HAOEBK_04246

118. Sirohydrochlorin dehydrogenase (NAD), EC 1.3.1.76
   Dihydrosirohydrochlorin + NAD+ → H+ + NADH + Sirohydrochlorin  (cytosol)
   Genes: HAOEBK_03959

119. Sirohydrochlorin ferrochelatase, EC 4.99.1.4
   Fe2+ + Sirohydrochlorin → 3 H+ + Siroheme  (cytosol)
   Genes: HAOEBK_03959

120. Uroporphyrinogen decarboxylase (uroporphyrinogen III), EC 4.1.1.37
   4 H+ + Uroporphyrinogen III → 4 CO2 + Coproporphyrinogen III  (cytosol)
   Genes: HAOEBK_05866

121. Coproporphyrinogen oxidase (O2 required), EC 1.3.3.3
   Coproporphyrinogen III + 2 H+ + O2 → 2 CO2 + 2 H2O + Protoporphyrinogen IX  (cytosol)
   Genes: HAOEBK_02235 or HAOEBK_04240 or HAOEBK_04745

122. Protoporphyrinogen oxidase (aerobic), EC 1.3.3.4
   1.5 O2 + Protoporphyrinogen IX → 3 H2O + Protoporphyrin  (cytosol)
   Genes: HAOEBK_05415 or HAOEBK_05865

123. Ferrochelatase, EC 4.99.1.1
   Fe2+ + Protoporphyrin → 2 H+ + Protoheme  (cytosol)
   Genes: HAOEBK_05084

124. Oxygen Independent coproporphyrinogen-III oxidase, EC 1.3.98.3, 1.3.99.22
   2 S-Adenosyl-L-methionine + Coproporphyrinogen III → 2 CO2 + 2 5'-Deoxyadenosine + 2 L-Methionine + Protoporphyrinogen IX  (cytosol)
   Genes: HAOEBK_02235 or HAOEBK_04240